AGORA2 Streptococcus pneumoniae GA47794: Valine, leucine, and isoleucine metabolism
Organism: Streptococcus pneumoniae GA47794
22 reactions and 12 genes.

1. dihydroxy-acid dehydratase (2,3-dihydroxy-3-methylbutanoate), EC 4.2.1.9
   (R)-2,3-Dihydroxy-3-methylbutanoate → 3-methyl-2-oxobutanoate + H2O  (cytosol)
   Genes: 760848.3.1998.peg

2. 3-methyl-2-oxobutanoate synthase, EC 2.3.3.13, 4.1.3.12
   3-Carboxy-3-hydroxy-4-methylpentanoate + CoA + H+ ⇌ 3-methyl-2-oxobutanoate + Acetyl-CoA + H2O  (cytosol)
   Genes: 760848.3.1120.peg

3. Valine Transaminase, EC 2.6.1.42, 2.6.1.6
   2-Oxoglutarate + L-valine ⇌ 3-methyl-2-oxobutanoate + L-glutamate  (cytosol)
   Genes: 760848.3.757_18.peg

4. Isoleucine Transaminase, EC 2.6.1.42
   2-Oxoglutarate + L-isoleucine ⇌ 3-methyl-2-oxopentanoate + L-glutamate  (cytosol)
   Genes: 760848.3.757_18.peg

5. 2-oxoisovalerate dehydrogenase (acylating; 3-methyl-2-oxopentanoate), EC 1.2.1.25
   3-methyl-2-oxopentanoate + CoA + NAD+ → 2-methylbutanoyl-CoA(4-) + CO2 + NADH  (cytosol)

6. Leucine Transaminase, EC 2.6.1.42, 2.6.1.6, 2.6.1.67
   2-Oxoglutarate + L-leucine ⇌ 4-methyl-2-oxopentanoate + L-glutamate  (cytosol)
   Genes: 760848.3.757_18.peg

7. 2-oxoisovalerate dehydrogenase (acylating; 4-methyl-2-oxopentaoate), EC 1.2.1.25
   4-methyl-2-oxopentanoate + CoA + NAD+ ⇌ CO2 + Isovaleryl-CoA + NADH  (cytosol)

8. (2R,3S)-3-methylmalate:NAD+ oxidoreductase
   D-erythro-3-Methylmalate + NAD+ → 2-Oxobutanoate + CO2 + NADH  (cytosol)
   Genes: 760848.3.1118.peg or 760848.3.1119.peg

9. (S)-2-Aceto-2-hydroxybutanoate pyruvate-lyase (carboxylating), EC 2.2.1.6
   2-Oxobutanoate + Hydroxy ethyl Thiamin diphosphate ⇌ (S)-2-Aceto-2-hydroxybutanoate + Thiamine diphosphate  (cytosol)
   Genes: 760848.3.383_6.peg or 760848.3.384_7.peg

10. (S)-2-Aceto-2-hydroxybutanoate isomerase, EC 1.1.1.86, 5.4.99.3
   (S)-2-Aceto-2-hydroxybutanoate ⇌ (R)-3-Hydroxy-3-methyl-2-oxopentanoate  (cytosol)
   Genes: CN84_RS04970

11. (R)-2,3-Dihydroxy-3-methylpentanoate:NADP+ oxidoreductase, EC 1.1.1.86
   (R)-2,3-Dihydroxy-3-methylpentanoate + NADP+ ⇌ (R)-3-Hydroxy-3-methyl-2-oxopentanoate + H+ + NADPH  (cytosol)
   Genes: CN84_RS04970

12. ketol-acid reductoisomerase (2-Acetolactate), EC 1.1.1.86
   (S)-2-Aceto-2-hydroxybutanoate + H+ + NADPH ⇌ (R)-2,3-Dihydroxy-3-methylpentanoate + NADP+  (cytosol)
   Genes: 760848.3.385.peg

13. Dihydroxy-acid dehydratase (2,3-dihydroxy-3-methylpentanoate), EC 4.2.1.9
   (R)-2,3-Dihydroxy-3-methylpentanoate → 3-methyl-2-oxopentanoate + H2O  (cytosol)
   Genes: 760848.3.1998.peg

14. pyruvatethiamin diphosphate acetaldehydetransferase, EC 2.2.1.6
   H+ + Pyruvate + Thiamine diphosphate → CO2 + Hydroxy ethyl Thiamin diphosphate  (cytosol)
   Genes: CN84_RS04960 and CN84_RS04965

15. 2-Acetolactate pyruvate-lyase (carboxylating), EC 2.2.1.6
   (S)-2-Acetolactate + Thiamine diphosphate ⇌ Hydroxy ethyl Thiamin diphosphate + Pyruvate  (cytosol)
   Genes: 760848.3.383_6.peg or 760848.3.384_7.peg

16. 3-isopropylmalate dehydrogenase (EC 1.1.1.85)
   3-Carboxy-2-hydroxy-4-methylpentanoate + NAD+ ⇌ 3-Carboxy-4-methyl-2-oxopentanoate + H+ + NADH  (cytosol)
   Genes: 760848.3.1118.peg or 760848.3.1119.peg

17. 2-Oxo-4-methyl-3-carboxypentanoate decarboxylation, EC 1.1.1.85
   3-Carboxy-4-methyl-2-oxopentanoate + H+ → 4-methyl-2-oxopentanoate + CO2  (cytosol)

18. 3-isopropylmalate dehydratase, EC 4.2.1.33
   3-Carboxy-2-hydroxy-4-methylpentanoate ⇌ 2-Isopropylmaleate + H2O  (cytosol)
   Genes: 760848.3.1116_16.peg

19. 2-isopropylmalate hydratase, EC 4.2.1.33
   2-Isopropylmaleate + H2O ⇌ 3-Carboxy-3-hydroxy-4-methylpentanoate  (cytosol)
   Genes: 760848.3.1116_16.peg

20. ketol-acid reductoisomerase (2,3-dihydroxy-3-methylbutanoate), EC 1.1.1.86
   (R)-2,3-Dihydroxy-3-methylbutanoate + NADP+ ⇌ (S)-2-Acetolactate + H+ + NADPH  (cytosol)
   Genes: 760848.3.385.peg

21. (S)-2-Acetolactate isomerase, EC 5.4.99.3, 1.1.1.86
   (S)-2-Acetolactate ⇌ 2-Oxo-3-hydroxyisovalerate  (cytosol)
   Genes: 760848.3.385.peg

22. ketol-acid reductoisomerase (2,3-dihydroxy-3-methylbutanoate), EC 1.1.1.86
   (R)-2,3-Dihydroxy-3-methylbutanoate + NADP+ ⇌ 2-Oxo-3-hydroxyisovalerate + H+ + NADPH  (cytosol)
   Genes: 760848.3.385.peg